Pathway: Butanoate metabolism - Mycobacterium intracellulare subsp. intracellulare
KEGG pathway mid00650
Organism: Mycobacterium intracellulare subsp. intracellulare (Prokaryotes > Bacteria > Actinomycetota > Mycobacterium)
Genes are placed on KEGG's reference pathway by orthology. The organism may not use every step.
Class: Metabolism > Carbohydrate metabolism

GABA (gamma-Aminobutyrate) shunt (module M00027, complete in this genome):
1. L-Glutamate => 4-Aminobutanoate. L-Glutamate <=> 4-Aminobutanoate + CO2 (R00261, EC 4.1.1.15). Catalysed by glutamate decarboxylase: MIP_06405.
2. 4-Aminobutanoate <=> Succinate semialdehyde. 4-Aminobutanoate + 2-Oxoglutarate <=> Succinate semialdehyde + L-Glutamate (R01648, EC 2.6.1.19). Catalysed by 4-aminobutyrate aminotransferase / (S)-3-amino-2-methylpropionate transaminase / 5-aminovalerate transaminase: MIP_04971.
3. Succinate semialdehyde => Succinate. Succinate semialdehyde + NAD+ + H2O <=> Succinate + NADH + H+ (R00713, EC 1.2.1.16). Catalysed by succinate-semialdehyde dehydrogenase / glutarate-semialdehyde dehydrogenase: MIP_07331, MIP_04108. Alternatively: Succinate semialdehyde + NADP+ + H2O <=> Succinate + NADPH + H+ (R00714, EC 1.2.1.16, 1.2.1.79). Catalysed by succinate-semialdehyde dehydrogenase / glutarate-semialdehyde dehydrogenase: MIP_07331, MIP_04108.

Ketone body biosynthesis, acetyl-CoA => acetoacetate/3-hydroxybutyrate/acetone (module M00088, partly present):
1. Acetyl-CoA <=> Acetoacetyl-CoA. 2 Acetyl-CoA <=> CoA + Acetoacetyl-CoA (R00238, EC 2.3.1.9). Catalysed by acetyl-CoA C-acetyltransferase: MIP_00213, MIP_00215, MIP_05710, MIP_01780, MIP_07297, MIP_00959, MIP_00974, MIP_01002, MIP_01433, MIP_02216, MIP_02256, MIP_01569, MIP_01517, MIP_00318, MIP_03985, MIP_03750, MIP_02295.
2. Acetoacetyl-CoA + Acetyl-CoA => (S)-3-Hydroxy-3-methylglutaryl-CoA. (S)-3-Hydroxy-3-methylglutaryl-CoA + CoA <=> Acetyl-CoA + H2O + Acetoacetyl-CoA (R01978, EC 2.3.3.10). Catalysed by hydroxymethylglutaryl-CoA synthase: MIP_00214.
3. (S)-3-Hydroxy-3-methylglutaryl-CoA => Acetoacetate + Acetyl-CoA. (S)-3-Hydroxy-3-methylglutaryl-CoA <=> Acetyl-CoA + Acetoacetate (R01360, EC 4.1.3.4). Catalysed by hydroxymethylglutaryl-CoA lyase: MIP_00158, MIP_05862.
4. Acetoacetate <=> (R)-3-Hydroxybutanoate. Reaction R01361. No gene is listed for this step.
5. From the product of step 3: Acetoacetate => Acetone. Reaction R01366. No gene is listed for this step.

Further reactions:
* Acetoacetate <=> Acetoacetyl-CoA. Succinyl-CoA + Acetoacetate <=> Succinate + Acetoacetyl-CoA (R00410, EC 2.8.3.5). Catalysed by 3-oxoacid CoA-transferase: MIP_07106.
* Succinate <=> Fumarate. Quinone + Succinate <=> Hydroquinone + Fumarate (R02164, EC 1.3.5.1). Catalysed by succinate dehydrogenase flavoprotein subunit: MIP_06276; succinate dehydrogenase iron-sulfur subunit: MIP_02761, MIP_07290, MIP_06277; succinate dehydrogenase cytochrome b subunit: MIP_06272; succinate dehydrogenase membrane anchor subunit: MIP_06273.
* Pyruvate => (S)-2-Acetolactate. (S)-2-Acetolactate + CO2 <=> 2 Pyruvate (R00226, EC 2.2.1.6). Catalysed by acetolactate synthase I/II/III large subunit: MIP_05485, MIP_05555, MIP_07330, MIP_01018, MIP_06481, MIP_07613; acetolactate synthase I/III small subunit: MIP_05553.
* Diacetyl => (S)-Acetoin. Diacetyl + NADH + H+ <=> (S)-Acetoin + NAD+ (R09078, EC 1.1.1.304). Catalysed by meso-butanediol dehydrogenase / (S,S)-butanediol dehydrogenase / diacetyl reductase: MIP_00343.
* (S)-Acetoin <=> (S,S)-Butane-2,3-diol. (S,S)-Butane-2,3-diol + NAD+ <=> (S)-Acetoin + NADH + H+ (R03707, EC 1.1.1.76). Catalysed by meso-butanediol dehydrogenase / (S,S)-butanediol dehydrogenase / diacetyl reductase: MIP_00343.
* Pyruvate => Acetyl-CoA. 2 Reduced ferredoxin + Acetyl-CoA + CO2 + 2 H+ <=> 2 Oxidized ferredoxin + Pyruvate + CoA (R01196, EC 1.2.7.11). Catalysed by 2-oxoglutarate/2-oxoacid ferredoxin oxidoreductase subunit alpha: MIP_02511; 2-oxoglutarate/2-oxoacid ferredoxin oxidoreductase subunit beta: MIP_02513.
* Butanal => Butanoyl-CoA. Butanal + CoA + NAD+ <=> Butanoyl-CoA + NADH + H+ (R01172, EC 1.2.1.10). Catalysed by acetaldehyde dehydrogenase: MIP_00990.
* Crotonoyl-CoA <=> (S)-3-Hydroxybutanoyl-CoA. (S)-3-Hydroxybutanoyl-CoA <=> Crotonoyl-CoA + H2O (R03026, EC 4.2.1.17). Catalysed by enoyl-CoA hydratase: MIP_01775, MIP_02461, MIP_04675, MIP_05653; 3-hydroxyacyl-CoA dehydrogenase / enoyl-CoA hydratase / 3-hydroxybutyryl-CoA epimerase: MIP_01435.
* (S)-3-Hydroxybutanoyl-CoA <=> Acetoacetyl-CoA. (S)-3-Hydroxybutanoyl-CoA + NAD+ <=> Acetoacetyl-CoA + NADH + H+ (R01975, EC 1.1.1.35). Catalysed by 3-hydroxyacyl-CoA dehydrogenase / enoyl-CoA hydratase / 3-hydroxybutyryl-CoA epimerase: MIP_01435.
* (S)-3-Hydroxybutanoyl-CoA <=> Acetoacetyl-CoA. (S)-3-Hydroxybutanoyl-CoA + NADP+ <=> Acetoacetyl-CoA + NADPH + H+ (R01976, EC 1.1.1.157). Catalysed by 3-hydroxybutyryl-CoA dehydrogenase: MIP_06931.
* (S)-3-Hydroxybutanoyl-CoA <=> (R)-3-Hydroxybutanoyl-CoA (R03276, EC 5.1.2.3). Catalysed by 3-hydroxyacyl-CoA dehydrogenase / enoyl-CoA hydratase / 3-hydroxybutyryl-CoA epimerase: MIP_01435.
* Vinylacetyl-CoA <=> Crotonoyl-CoA (R03031, EC 5.3.3.3). Catalysed by 4-hydroxybutyryl-CoA dehydratase / vinylacetyl-CoA-Delta-isomerase: MIP_03610.
* 4-Hydroxybutyryl-CoA <=> Crotonoyl-CoA. 4-Hydroxybutyryl-CoA <=> Crotonoyl-CoA + H2O (R10782, EC 4.2.1.120). Catalysed by 4-hydroxybutyryl-CoA dehydratase / vinylacetyl-CoA-Delta-isomerase: MIP_03610.
* meso-2,3-Butanediol <=> (R)-Acetoin. meso-2,3-Butanediol + NAD+ <=> (R)-Acetoin + NADH + H+ (R10505, EC 1.1.1.-). Catalysed by meso-butanediol dehydrogenase / (S,S)-butanediol dehydrogenase / diacetyl reductase: MIP_00343.

Modules complete in this genome:
* GABA (gamma-Aminobutyrate) shunt (M00027)
